Pathway: RNA polymerase - Rhodopseudomonas palustris BisB5
KEGG pathway rpd03020
Organism: Rhodopseudomonas palustris BisB5 (Prokaryotes > Bacteria > Alphaproteobacteria > Rhodopseudomonas)
Projected from a reference pathway through KEGG orthologs, so not all of it need apply to this organism.
Class: Genetic Information Processing > Transcription

Genes
- RPD_3160: DNA-directed RNA polymerase, alpha subunit [K03040; EC 2.7.7.6]
- RPD_3195: DNA-directed RNA polymerase, beta subunit [K03043; EC 2.7.7.6]
- RPD_3194: DNA-directed RNA polymerase, subunit beta-prime [K03046; EC 2.7.7.6]
- RPD_2646: DNA-directed RNA polymerase, omega subunit [K03060; EC 2.7.7.6]
